A KEGG organism pathway
Organism: Tetragenococcus halophilus YJ1 (Prokaryotes > Bacteria > Bacilli > Tetragenococcus)
Genes are placed on KEGG's reference pathway by orthology. The organism may not use every step.

## Reaction sequence 1 (genes listed for only part of it)
1. 3-Phospho-D-glycerate => 3-Phosphonooxypyruvate. 3-Phospho-D-glycerate + NAD+ <=> 3-Phosphonooxypyruvate + NADH + H+ (R01513, EC 1.1.1.95). Catalysed by D-3-phosphoglycerate dehydrogenase / 2-oxoglutarate reductase: GLW17_05445.
2. 3-Phosphonooxypyruvate => O-Phospho-L-serine. O-Phospho-L-serine + 2-Oxoglutarate <=> 3-Phosphonooxypyruvate + L-Glutamate (R04173, EC 2.6.1.52). Catalysed by phosphoserine aminotransferase: serC (GLW17_05450).
3. O-Phospho-L-serine => L-Serine. Reaction R00582. No gene is listed for this step.

## Reaction sequence 2 (genes listed for only part of it)
1. D-Ribulose 5-phosphate + Formaldehyde => D-arabino-Hex-3-ulose 6-phosphate. Reaction R05338. No gene is listed for this step.
2. D-arabino-Hex-3-ulose 6-phosphate => D-Fructose 6-phosphate. Reaction R05339. No gene is listed for this step.
3. D-Fructose 6-phosphate => D-Fructose 1,6-bisphosphate. ATP + D-Fructose 6-phosphate <=> ADP + D-Fructose 1,6-bisphosphate (R00756, EC 2.7.1.11). Catalysed by 6-phosphofructokinase 1: pfkA (GLW17_10400).
4. D-Fructose 1,6-bisphosphate <=> D-Glyceraldehyde 3-phosphate. D-Fructose 1,6-bisphosphate <=> Glycerone phosphate + D-Glyceraldehyde 3-phosphate (R01068, EC 4.1.2.13). Catalysed by fructose-bisphosphate aldolase, class II: GLW17_03435, GLW17_04165, GLW17_03490.

## Further reactions
- Glycine => L-Serine. 5,10-Methylenetetrahydrofolate + Glycine + H2O <=> Tetrahydrofolate + L-Serine (R00945, EC 2.1.2.1). Catalysed by glycine hydroxymethyltransferase: GLW17_06065.
- Hydroxypyruvate => D-Glycerate. D-Glycerate + NAD+ <=> Hydroxypyruvate + NADH + H+ (R01388, EC 1.1.1.29). Catalysed by glycerate dehydrogenase: GLW17_01045.
- 2-Phospho-D-glycerate <=> Phosphoenolpyruvate. 2-Phospho-D-glycerate <=> Phosphoenolpyruvate + H2O (R00658, EC 4.2.1.11). Catalysed by enolase 1/2/3: GLW17_02845.
- Acetate <=> Acetyl phosphate. ATP + Acetate <=> ADP + Acetyl phosphate (R00315, EC 2.7.2.1). Catalysed by acetate kinase: GLW17_05780.
- Acetyl phosphate <=> Acetyl-CoA. Acetyl-CoA + Orthophosphate <=> CoA + Acetyl phosphate (R00230, EC 2.3.1.8). Catalysed by phosphate acetyltransferase: pta (GLW17_11600).
- D-Fructose 1,6-bisphosphate => D-Fructose 6-phosphate. D-Fructose 1,6-bisphosphate + H2O <=> D-Fructose 6-phosphate + Orthophosphate (R00762, EC 3.1.3.11). Catalysed by fructose-1,6-bisphosphatase III: GLW17_06770.
- L-Serine => 5,10-Methylenetetrahydromethanopterin. L-Serine + 5,6,7,8-Tetrahydromethanopterin <=> 5,10-Methylenetetrahydromethanopterin + Glycine + H2O (R09099, EC 2.1.2.1). Catalysed by glycine hydroxymethyltransferase: GLW17_06065.
- 2-Phospho-D-glycerate <=> 3-Phospho-D-glycerate (R01518, EC 5.4.2.11). Catalysed by 2,3-bisphosphoglycerate-dependent phosphoglycerate mutase: gpmA (GLW17_08060).

Name of this pathway: Methane metabolism - Tetragenococcus halophilus YJ1
KEGG pathway tey00680
Class: Metabolism > Energy metabolism
